One subsystem of MEint1953Balanced (celawson87/reverseEcology), a genome-scale metabolic model of an organism or community that the file does not name: 10 reactions and 1 gene.

1. (2S,3S)-3-hydroxy-2-methylbutanoyl-CoA:NAD+ oxidoreductase, EC 1.1.1.35, 1.1.1.178
   NAD + 2-methyl-3-hydroxy-butyryl-CoA <-> H+ + NADH + 2-Methylacetoacetyl-CoA  (cytoplasm)
   Genes: unknown gene and kb|g.236103.CDS.706

2. (S)-3-hydroxyacyl-CoA:NAD+ oxidoreductase, EC 1.1.1.35
   NAD + (3S)-3-Hydroxyadipyl-CoA <-> H+ + NADH + 3-Oxoadipyl-CoA  (cytoplasm)
   Genes: unknown gene and kb|g.236103.CDS.706

3. (S)-Hydroxydecanoyl-CoA:NAD+ oxidoreductase, EC 1.1.1.35, 1.1.1.211
   NAD + (S)-Hydroxydecanoyl-CoA <-> H+ + NADH + 3-Oxodecanoyl-CoA  (cytoplasm)
   Genes: unknown gene and kb|g.236103.CDS.706

4. (S)-3-Hydroxybutanoyl-CoA:NAD+ oxidoreductase, EC 1.1.1.35, 1.1.1.211
   NAD + (S)-3-Hydroxybutyryl-CoA <-> H+ + NADH + Acetoacetyl-CoA  (cytoplasm)
   Genes: unknown gene and kb|g.236103.CDS.706

5. (S)-3-Hydroxyhexadecanoyl-CoA:NAD+ oxidoreductase, EC 1.1.1.35, 1.1.1.211
   NAD + (S)-3-Hydroxyhexadecanoyl-CoA <-> H+ + NADH + 3-Oxopalmitoyl-CoA  (cytoplasm)
   Genes: unknown gene and kb|g.236103.CDS.706

6. (S)-Hydroxyoctanoyl-CoA:NAD+ oxidoreductase, EC 1.1.1.35, 1.1.1.211
   NAD + (S)-Hydroxyoctanoyl-CoA <-> H+ + NADH + 3-Oxooctanoyl-CoA  (cytoplasm)
   Genes: unknown gene and kb|g.236103.CDS.706

7. (S)-3-Hydroxydodecanoyl-CoA:NAD+ oxidoreductase, EC 1.1.1.35, 1.1.1.211
   NAD + (S)-3-Hydroxydodecanoyl-CoA <-> H+ + NADH + 3-Oxododecanoyl-CoA  (cytoplasm)
   Genes: unknown gene and kb|g.236103.CDS.706

8. 3-Hydroxy-2-methylpropanoate:NAD+ oxidoreductase, EC 1.1.1.31, 1.1.1.35
   NAD + 3-Hydroxyisobutyrate <-> H+ + NADH + 3-Oxo-2-methylpropanoate  (cytoplasm)
   Genes: kb|g.236103.CDS.706

9. (S)-Hydroxyhexanoyl-CoA:NAD+ oxidoreductase, EC 1.1.1.35, 1.1.1.211
   NAD + (S)-Hydroxyhexanoyl-CoA <-> H+ + NADH + 3-Oxohexanoyl-CoA  (cytoplasm)
   Genes: unknown gene and kb|g.236103.CDS.706

10. (S)-3-Hydroxytetradecanoyl-CoA:NAD+ oxidoreductase, EC 1.1.1.35, 1.1.1.211
   NAD + (S)-3-Hydroxytetradecanoyl-CoA <-> H+ + NADH + 3-Oxotetradecanoyl-CoA  (cytoplasm)
   Genes: unknown gene and kb|g.236103.CDS.706

Subsystem: Isoleucine degradation|Acetyl-CoA fermentation to Butyrate|Valine degradation|n-Phenylalkanoic acid degradation|Polyhydroxybutyrate metabolism